Pathway: Terpenoid backbone biosynthesis - Elizabethkingia sp. M8
KEGG pathway eliz00900
Organism: Elizabethkingia sp. M8 (Prokaryotes > Bacteria > Bacteroidota > Elizabethkingia)
The steps and any description are KEGG's general ones. This genome's genes are matched to them by orthology.
Class: Metabolism > Metabolism of terpenoids and polyketides

C10-C20 isoprenoid biosynthesis, bacteria (module M00364, complete in this genome)
Step 1: Dimethylallyl diphosphate + Isopentenyl diphosphate => Geranyl diphosphate. Dimethylallyl diphosphate + Isopentenyl diphosphate <=> Diphosphate + Geranyl diphosphate (R01658, EC 2.5.1.1). Catalysed by geranylgeranyl diphosphate synthase, type II: JCR23_16600.
Step 2: Geranyl diphosphate + Isopentenyl diphosphate => trans,trans-Farnesyl diphosphate. Geranyl diphosphate + Isopentenyl diphosphate <=> Diphosphate + trans,trans-Farnesyl diphosphate (R02003, EC 2.5.1.10). Catalysed by geranylgeranyl diphosphate synthase, type II: JCR23_16600.
Step 3: trans,trans-Farnesyl diphosphate + Isopentenyl diphosphate => Geranylgeranyl diphosphate. trans,trans-Farnesyl diphosphate + Isopentenyl diphosphate <=> Diphosphate + Geranylgeranyl diphosphate (R02061, EC 2.5.1.29). Catalysed by geranylgeranyl diphosphate synthase, type II: JCR23_16600.

C5 isoprenoid biosynthesis, mevalonate pathway (module M00095, partly present)
Step 1: Acetyl-CoA <=> Acetoacetyl-CoA. 2 Acetyl-CoA <=> CoA + Acetoacetyl-CoA (R00238, EC 2.3.1.9). Catalysed by acetyl-CoA C-acetyltransferase: JCR23_16245, JCR23_16260, JCR23_00335.
Step 2: Acetoacetyl-CoA + Acetyl-CoA => (S)-3-Hydroxy-3-methylglutaryl-CoA. (S)-3-Hydroxy-3-methylglutaryl-CoA + CoA <=> Acetyl-CoA + H2O + Acetoacetyl-CoA (R01978, EC 2.3.3.10). Catalysed by hydroxymethylglutaryl-CoA synthase: JCR23_06710.
Step 3: (S)-3-Hydroxy-3-methylglutaryl-CoA => (R)-Mevalonate. Reaction R02082. No gene is listed for this step.
Step 4: (R)-Mevalonate => (R)-5-Phosphomevalonate. ATP + (R)-Mevalonate <=> ADP + (R)-5-Phosphomevalonate (R02245, EC 2.7.1.36). Catalysed by mevalonate kinase: JCR23_18155.
Step 5: (R)-5-Phosphomevalonate => (R)-5-Diphosphomevalonate. Reaction R03245. No gene is listed for this step.
Step 6: (R)-5-Diphosphomevalonate => Isopentenyl diphosphate. ATP + (R)-5-Diphosphomevalonate <=> ADP + Orthophosphate + Isopentenyl diphosphate + CO2 (R01121, EC 4.1.1.33). Catalysed by diphosphomevalonate decarboxylase: JCR23_06780.
Step 7: Isopentenyl diphosphate <=> Dimethylallyl diphosphate (R01123, EC 5.3.3.2). Catalysed by isopentenyl-diphosphate Delta-isomerase: idi (JCR23_18310).

Further reactions
- (S)-3-Hydroxy-3-methylglutaryl-CoA <=> (R)-Mevalonate. (R)-Mevalonate + CoA + 2 NAD+ <=> (S)-3-Hydroxy-3-methylglutaryl-CoA + 2 NADH + 2 H+ (R02081, EC 1.1.1.88). Catalysed by hydroxymethylglutaryl-CoA reductase: JCR23_15000.
- trans,trans-Farnesyl diphosphate => di-trans,poly-cis-Undecaprenyl diphosphate. trans,trans-Farnesyl diphosphate + 8 Isopentenyl diphosphate <=> di-trans,poly-cis-Undecaprenyl diphosphate + 8 Diphosphate (R06447, EC 2.5.1.31). Catalysed by undecaprenyl diphosphate synthase: JCR23_09175.
- trans,trans-Farnesyl diphosphate => all-trans-Octaprenyl diphosphate. trans,trans-Farnesyl diphosphate + 5 Isopentenyl diphosphate <=> all-trans-Octaprenyl diphosphate + 5 Diphosphate (R09248, EC 2.5.1.90). Catalysed by octaprenyl-diphosphate synthase: JCR23_01125.

Modules complete in this genome
- C10-C20 isoprenoid biosynthesis, bacteria (M00364)
